A KEGG organism pathway
Organism: Bacillus anthracis Ames (Prokaryotes > Bacteria > Bacilli > Bacillus)
The steps and any description are KEGG's general ones. This genome's genes are matched to them by orthology.

## Reactions
* 5-Oxoproline => L-Glutamate. ATP + 5-Oxoproline + 2 H2O <=> ADP + Orthophosphate + L-Glutamate (R00251, EC 3.5.2.9). Catalysed by 5-oxoprolinase (ATP-hydrolysing) subunit A: BA_3095.
* Glutathione => Glutathione disulfide. Hydrogen peroxide + 2 Glutathione <=> Glutathione disulfide + 2 H2O (R00274, EC 1.11.1.9). Catalysed by glutathione peroxidase: bsaA (BA_2119).
* Cys-Gly => Glycine + L-Cysteine. Cys-Gly + H2O <=> L-Cysteine + Glycine (R00899, EC 3.4.11.1, 3.4.13.-). Catalysed by leucyl aminopeptidase: pepA (BA_5155); dipeptidase D: pepD (BA_2498).
* R-S-Cysteinylglycine => S-Substituted L-cysteine + Glycine. R-S-Cysteinylglycine + H2O <=> S-Substituted L-cysteine + Glycine (R04951, EC 3.4.11.1, 3.4.13.-). Catalysed by leucyl aminopeptidase: pepA; dipeptidase D: pepD.
* NADP+ => NADPH. Isocitrate + NADP+ <=> 2-Oxoglutarate + CO2 + NADPH + H+ (R00267, EC 1.1.1.42). Catalysed by isocitrate dehydrogenase: icd (BA_4838).
* NADP+ => NADPH. 6-Phospho-D-gluconate + NADP+ <=> D-Ribulose 5-phosphate + CO2 + NADPH + H+ (R01528, EC 1.1.1.44). Catalysed by 6-phosphogluconate dehydrogenase: yqjI (BA_0164), gnd (BA_3431).
* NADP+ => NADPH. beta-D-Glucose 6-phosphate + NADP+ <=> D-Glucono-1,5-lactone 6-phosphate + NADPH + H+ (R02736, EC 1.1.1.363, 1.1.1.49). Catalysed by glucose-6-phosphate 1-dehydrogenase: zwf (BA_3433).
* Putrescine => Spermidine. S-Adenosylmethioninamine + Putrescine <=> 5'-Methylthioadenosine + Spermidine (R01920, EC 2.5.1.16). Catalysed by spermidine synthase: BA_5445, speE (BA_5619).
* Cadaverine => Aminopropylcadaverine. S-Adenosylmethioninamine + Cadaverine <=> 5'-Methylthioadenosine + Aminopropylcadaverine (R08359, EC 2.5.1.16). Catalysed by spermidine synthase: BA_5445, speE.

Name of this pathway: Glutathione metabolism - Bacillus anthracis Ames
KEGG pathway ban00480
Class: Metabolism > Metabolism of other amino acids
